Nucleotide Salvage Pathway in an organism or community that the file does not name
Subsystem of P3_C1 (Mvgnu/glyclact), a genome-scale metabolic model of an organism or community that the file does not name. It holds 84 reactions and 51 genes.
The model file names no subsystems; reactions are grouped by the subsystem or pathway that their identifiers have in BiGG, VMH, KEGG or MetaCyc, so a group may be only a fragment of its pathway.

reaction | equation | compartment | EC | gene rule | PMID
ADK1: Adenylate kinase | AMP + ATP <=> 2 ADP | cytosol | 2.7.4.3 | JPAIHIEJ_01077 or JPAIHIEJ_01168 | -
ADNCYC: Adenylate cyclase | ATP => CAMP + Diphosphate | cytosol | 4.6.1.1 | JPAIHIEJ_00117 or JPAIHIEJ_01473 | -
PDE1: 3',5'-cyclic-nucleotide phosphodiesterase | CAMP + H2O => AMP + H+ | cytosol | 3.1.4.17, 3.1.4.53 | JPAIHIEJ_00741 | -
ADPRDP: ADPribose diphosphatase | ADPribose + H2O => AMP + 2 H+ + Alpha-D-Ribose 5-phosphate | cytosol | 3.6.1.13 | JPAIHIEJ_00659 or JPAIHIEJ_00696 or JPAIHIEJ_00786 or JPAIHIEJ_02181 or JPAIHIEJ_02254 | -
ATPHs: ATP amine hydrolysis (spontaneous) | ATP + H2O + H+ => ITP + Ammonium | cytosol | 3.5.4.17, 3.5.4.18 | none (spontaneous) | -
NTPP9: Nucleoside triphosphate pyrophosphorylase (itp) | H2O + ITP => H+ + IMP + Diphosphate | cytosol | 3.6.1.-, 3.6.1.8, 3.6.1.9 | JPAIHIEJ_01362 | -
CMPN: CMP nucleosidase | CMP + H2O => Cytosine + Alpha-D-Ribose 5-phosphate | cytosol | 3.2.2.10 | - | -
CSND: Cytosine deaminase | Cytosine + H2O + H+ => Ammonium + Uracil | cytosol | 3.5.4.1 | JPAIHIEJ_02047 | -
DURIPP: Deoxyuridine phosphorylase | Deoxyuridine + Phosphate <=> 2-Deoxy-D-ribose 1-phosphate + Uracil | cytosol | 2.4.2.1, 2.4.2.2, 2.4.2.3, 2.4.2.4 | JPAIHIEJ_01911 | -
PUNP2: Purine-nucleoside phosphorylase (Deoxyadenosine) | Deoxyadenosine + Phosphate <=> 2-Deoxy-D-ribose 1-phosphate + Adenine | cytosol | 2.4.2.1 | JPAIHIEJ_01499 | -
PUNP4: Purine-nucleoside phosphorylase (Deoxyguanosine) | Deoxyguanosine + Phosphate <=> 2-Deoxy-D-ribose 1-phosphate + Guanine | cytosol | 2.4.2.1, 2.4.2.4 | JPAIHIEJ_01499 | -
PUNP6: Purine-nucleoside phosphorylase (Deoxyinosine) | Deoxyinosine + Phosphate <=> 2-Deoxy-D-ribose 1-phosphate + Hypoxanthine | cytosol | 2.4.2.1, 2.4.2.4 | JPAIHIEJ_01499 | -
TMDPP: Thymidine phosphorylase | Phosphate + Thymidine <=> 2-Deoxy-D-ribose 1-phosphate + Thymine | cytosol | 2.4.2.2, 2.4.2.4 | JPAIHIEJ_01251 | -
HXPRT: Hypoxanthine phosphoribosyltransferase (Hypoxanthine) | Hypoxanthine + 5-Phospho-alpha-D-ribose 1-diphosphate => IMP + Diphosphate | cytosol | 2.4.2.8 | JPAIHIEJ_00534 or JPAIHIEJ_01634 | -
PUNP5: Purine-nucleoside phosphorylase (Inosine) | Inosine + Phosphate <=> Hypoxanthine + Alpha-D-Ribose 1-phosphate | cytosol | 2.4.2.1, 2.4.2.15 | JPAIHIEJ_01499 | -
PUNP1: Purine-nucleoside phosphorylase (Adenosine) | Adenosine + Phosphate <=> Adenine + Alpha-D-Ribose 1-phosphate | cytosol | 2.4.2.1 | JPAIHIEJ_01499 | -
ADPT: Adenine phosphoribosyltransferase | Adenine + 5-Phospho-alpha-D-ribose 1-diphosphate => AMP + Diphosphate | cytosol | 2.4.2.7, 2.4.2.8 | JPAIHIEJ_01731 or JPAIHIEJ_02572 | -
PUNP3: Purine-nucleoside phosphorylase (Guanosine) | Guanosine + Phosphate <=> Guanine + Alpha-D-Ribose 1-phosphate | cytosol | 2.4.2.1, 2.4.2.15 | JPAIHIEJ_01499 | -
GUAPRT: Guanine phosphoribosyltransferase | Guanine + 5-Phospho-alpha-D-ribose 1-diphosphate => GMP + Diphosphate | cytosol | 2.4.2.22, 2.4.2.7, 2.4.2.8 | JPAIHIEJ_00534 or JPAIHIEJ_01634 | -
GK1: Guanylate kinase (GMP:ATP) | ATP + GMP <=> ADP + GDP | cytosol | 2.7.4.8 | JPAIHIEJ_02185 | -
NTD9: 5'-nucleotidase (GMP) | GMP + H2O => Guanosine + Phosphate | cytosol | 3.1.3.5 | JPAIHIEJ_00179 or JPAIHIEJ_02000 | -
PUNP7: Purine-nucleoside phosphorylase (Xanthosine) | Phosphate + Xanthosine <=> Alpha-D-Ribose 1-phosphate + Xanthine | cytosol | 2.4.2.-, 2.4.2.1 | JPAIHIEJ_01499 | -
PYNP2r: Pyrimidine-nucleoside phosphorylase (uracil) | Phosphate + Uridine <=> Alpha-D-Ribose 1-phosphate + Uracil | cytosol | 2.4.2.2, 2.4.2.3 | JPAIHIEJ_01911 | -
UPPRT: Uracil phosphoribosyltransferase | 5-Phospho-alpha-D-ribose 1-diphosphate + Uracil => Diphosphate + UMP | cytosol | 2.4.2.9 | JPAIHIEJ_00767 or JPAIHIEJ_00984 | -
NTD2: 5'-nucleotidase (UMP) | H2O + UMP => Phosphate + Uridine | cytosol | 3.1.3.5 | JPAIHIEJ_00179 or JPAIHIEJ_01636 or JPAIHIEJ_02000 | -
URIK1: Uridine kinase  ATPUridine | ATP + Uridine => ADP + H+ + UMP | cytosol | 2.7.1.213, 2.7.1.48 | JPAIHIEJ_00830 | -
UMPK: UMP kinase | ATP + UMP <=> ADP + UDP | cytosol | 2.7.4.14, 2.7.4.22, 2.7.4.4 | JPAIHIEJ_01106 | -
URIK2: Uridine kinase (GTP:Uridine) | GTP + Uridine => GDP + H+ + UMP | cytosol | 2.7.1.48 | JPAIHIEJ_00830 | -
XPPT: Xanthine phosphoribosyltransferase | 5-Phospho-alpha-D-ribose 1-diphosphate + Xanthine => Diphosphate + Xanthosine 5'-phosphate | cytosol | 2.4.2.22, 2.4.2.8 | JPAIHIEJ_00671 | -
NTD10: 5'-nucleotidase (XMP) | H2O + Xanthosine 5'-phosphate => Phosphate + Xanthosine | cytosol | 3.1.3.5 | JPAIHIEJ_00179 | -
XTSNH: Xanthosine hydrolase | H2O + Xanthosine => D-Ribose + Xanthine | cytosol | 3.2.2.1 | - | -
CYTK1: Cytidylate kinase (CMP) | ATP + CMP <=> ADP + CDP | cytosol | 2.7.4.14, 2.7.4.25 | JPAIHIEJ_00876 | -
NDPK3: Nucleoside-diphosphate kinase (ATP:CDP) | ATP + CDP <=> ADP + CTP | cytosol | 2.7.4.6 | JPAIHIEJ_01307 | -
NTPP4: Nucleoside triphosphate pyrophosphorylase (ctp) | CTP + H2O => CMP + H+ + Diphosphate | cytosol | 3.6.1.65, 3.6.1.8, 3.6.1.9 | JPAIHIEJ_02009 | -
RNTR3: Ribonucleoside triphosphate reductase  CTP | CTP + Reduced thioredoxin => DCTP + H2O + Oxidized thioredoxin | cytosol | 1.17.4.2 | JPAIHIEJ_00213 or JPAIHIEJ_00214 or JPAIHIEJ_01544 | -
NTPP3: Nucleoside triphosphate pyrophosphorylase (dctp) | DCTP + H2O => DCMP + H+ + Diphosphate | cytosol | 3.6.1.12, 3.6.1.65, 3.6.1.9 | JPAIHIEJ_00732 or JPAIHIEJ_02009 | -
CYTK2: Cytidylate kinase (dCMP) | ATP + DCMP <=> ADP + DCDP | cytosol | 2.7.4.13, 2.7.4.14, 2.7.4.25 | JPAIHIEJ_00876 | -
NTD3: 5'-nucleotidase (dCMP) | DCMP + H2O => Deoxycytidine + Phosphate | cytosol | 3.1.3.5, 3.1.3.89 | JPAIHIEJ_00179 | -
DCYTD: Deoxycytidine deaminase | Deoxycytidine + H2O + H+ => Deoxyuridine + Ammonium | cytosol | 3.5.4.5 | JPAIHIEJ_01254 | -
DURIK1: Deoxyuridine kinase (ATP:Deoxyuridine) | ATP + Deoxyuridine => ADP + DUMP + H+ | cytosol | 2.7.1.145, 2.7.1.21 | JPAIHIEJ_01772 | -
NTD1: 5'-nucleotidase (dUMP) | DUMP + H2O => Deoxyuridine + Phosphate | cytosol | 3.1.3.5, 3.1.3.89 | JPAIHIEJ_01636 | -
URIDK2r: Uridylate kinase (dUMP) | ATP + DUMP <=> ADP + DUDP | cytosol | 2.7.4.13, 2.7.4.4, 2.7.4.9 | JPAIHIEJ_01106 | -
RNTR3c: Ribonucleoside-triphosphate reductase (CTP) (flavodoxin) | CTP + Flavodoxin (reduced) - obsolete => DCTP + Flavodoxin (oxidized) - obsolete + H2O | cytosol | - | JPAIHIEJ_00213 | -
RNDR3: Ribonucleoside-diphosphate reductase (CDP) | CDP + Reduced thioredoxin => DCDP + H2O + Oxidized thioredoxin | cytosol | 1.17.4.1 | JPAIHIEJ_01542 and JPAIHIEJ_01543 | -
DADA: Deoxyadenosine deaminase | Deoxyadenosine + H2O + H+ => Deoxyinosine + Ammonium | cytosol | 3.5.4.4 | JPAIHIEJ_00194 | -
GTPHs: GTP amine hydrolysis (spontaneous) | GTP + H2O + H+ => Ammonium + XTP | cytosol | - | none (spontaneous) | -
NTPP11: Nucleoside triphosphate pyrophosphorylase (xtp) | H2O + XTP => H+ + Diphosphate + Xanthosine 5'-phosphate | cytosol | 3.6.1.-, 3.6.1.66 | JPAIHIEJ_01362 | -
GUACYC: Guanylate cyclase | GTP => 3',5'-Cyclic GMP + Diphosphate | cytosol | 4.6.1.1, 4.6.1.2 | JPAIHIEJ_02112 | -
PDE4: 3',5'-cyclic-nucleotide phosphodiesterase | 3',5'-Cyclic GMP + H2O => GMP + H+ | cytosol | 3.1.4.17, 3.1.4.35 | JPAIHIEJ_00741 or JPAIHIEJ_02112 | -
NDPK1: Nucleoside-diphosphate kinase (ATP:GDP) | ATP + GDP <=> ADP + GTP | cytosol | 2.7.4.6 | JPAIHIEJ_01307 | -
NNATr: Nicotinate-nucleotide adenylyltransferase | ATP + H+ + Nicotinate D-ribonucleotide <=> Deamino-NAD+ + Diphosphate | cytosol | 2.7.7.1, 2.7.7.18 | JPAIHIEJ_00259 or JPAIHIEJ_00717 | -
NTD4: 5'-nucleotidase (CMP) | CMP + H2O => Cytidine + Phosphate | cytosol | 3.1.3.5, 3.1.3.91 | JPAIHIEJ_00179 or JPAIHIEJ_02000 | -
CYTD: Cytidine deaminase | Cytidine + H2O + H+ => Ammonium + Uridine | cytosol | 3.5.4.5 | JPAIHIEJ_01254 | -
CYTDK1: ATP:cytidine 5'-phosphotransferase | ATP + Cytidine => ADP + CMP + H+ | cytosol | 2.7.1.213, 2.7.1.48 | JPAIHIEJ_00830 | -
CYTDK2: Cytidine kinase (GTP) | Cytidine + GTP => CMP + GDP + H+ | cytosol | 2.7.1.213, 2.7.1.48 | JPAIHIEJ_00830 | -
NTD7: 5'-nucleotidase (AMP) | AMP + H2O => Adenosine + Phosphate | cytosol | 3.1.3.5 | JPAIHIEJ_00179 or JPAIHIEJ_02000 | -
ADA: Adenosine deaminase | Adenosine + H2O + H+ => Inosine + Ammonium | cytosol | 3.5.4.4 | JPAIHIEJ_00194 or JPAIHIEJ_02047 | -
INSK: Insosine kinase | ATP + Inosine => ADP + H+ + IMP | cytosol | 2.7.1.73 | - | -
NTP3: Nucleoside-triphosphatase (GTP) | GTP + H2O => GDP + H+ + Phosphate | cytosol | 3.6.1.15, 3.6.1.5, 3.6.5.1, 3.6.5.2, 3.6.5.3, 3.6.5.4, 3.6.5.5, 3.6.5.6 | JPAIHIEJ_00261 or JPAIHIEJ_01844 or JPAIHIEJ_02571 or (JPAIHIEJ_01112 and JPAIHIEJ_02276 and JPAIHIEJ_02571) | -
NTPP2: Nucleoside triphosphate pyrophosphorylase (gtp) | GTP + H2O => GMP + H+ + Diphosphate | cytosol | 3.6.1.-, 3.6.1.8, 3.6.1.9 | JPAIHIEJ_02009 | -
NTPP7: Nucleoside triphosphate pyrophosphorylase (dttp) | DTTP + H2O => DTMP + H+ + Diphosphate | cytosol | 3.6.1.19, 3.6.1.9 | JPAIHIEJ_00732 | -
DTMPK: DTMP kinase | ATP + DTMP <=> ADP + DTDP | cytosol | 2.7.4.12, 2.7.4.13, 2.7.4.9 | JPAIHIEJ_00083 | -
NTD5: 5'-nucleotidase (dTMP) | DTMP + H2O => Phosphate + Thymidine | cytosol | 3.1.3.35, 3.1.3.5, 3.1.3.89 | JPAIHIEJ_00179 or JPAIHIEJ_01636 | -
TMDK1: Thymidine kinase (ATP:thymidine) | ATP + Thymidine => ADP + DTMP + H+ | cytosol | 2.7.1.145, 2.7.1.21 | JPAIHIEJ_01772 | -
PYK2: Pyruvate kinase(2) | H+ + Phosphoenolpyruvate + UDP => Pyruvate + UTP | cytosol | 2.7.1.40 | - | -
RNTR4: Ribonucleoside triphosphate reductase  UTP | Reduced thioredoxin + UTP => DUTP + H2O + Oxidized thioredoxin | cytosol | 1.17.4.2 | JPAIHIEJ_00213 or JPAIHIEJ_00214 or JPAIHIEJ_01544 | -
DUTPDP: DUTP diphosphatase | DUTP + H2O => DUMP + H+ + Diphosphate | cytosol | 3.6.1.-, 3.6.1.23, 3.6.1.9 | JPAIHIEJ_00310 or JPAIHIEJ_00732 | -
RNTR4c: Ribonucleoside-triphosphate reductase (UTP) (flavodoxin) | Flavodoxin (reduced) - obsolete + UTP => DUTP + Flavodoxin (oxidized) - obsolete + H2O | cytosol | - | JPAIHIEJ_00213 | -
RNDR1: Ribonucleoside-diphosphate reductase (ADP) | ADP + Reduced thioredoxin => DADP + H2O + Oxidized thioredoxin | cytosol | 1.17.4.1 | JPAIHIEJ_01542 and JPAIHIEJ_01543 | -
DADK: Deoxyadenylate kinase | ATP + DAMP <=> ADP + DADP | cytosol | 2.7.4.11, 2.7.4.13, 2.7.4.3 | JPAIHIEJ_01168 | -
RNDR2: Ribonucleoside-diphosphate reductase (GDP) | GDP + Reduced thioredoxin => DGDP + H2O + Oxidized thioredoxin | cytosol | 1.17.4.1 | JPAIHIEJ_01542 and JPAIHIEJ_01543 | -
DGK1: Deoxyguanylate kinase (dGMP:ATP) | ATP + DGMP <=> ADP + DGDP | cytosol | 2.7.4.12, 2.7.4.13, 2.7.4.8 | - | -
NDPK5: Nucleoside-diphosphate kinase (ATP:dGDP) | ATP + DGDP <=> ADP + DGTP | cytosol | 2.7.4.6 | - | -
NTPP1: Nucleoside triphosphate pyrophosphorylase (dgtp) | DGTP + H2O => DGMP + H+ + Diphosphate | cytosol | 3.6.1.-, 3.6.1.19, 3.6.1.9 | JPAIHIEJ_02009 | -
NTD8: 5'-nucleotidase (dGMP) | DGMP + H2O => Deoxyguanosine + Phosphate | cytosol | 3.1.3.5, 3.1.3.89 | JPAIHIEJ_00179 | -
RNDR4: Ribonucleoside-diphosphate reductase (UDP) | Reduced thioredoxin + UDP => DUDP + H2O + Oxidized thioredoxin | cytosol | 1.17.4.1 | JPAIHIEJ_01542 and JPAIHIEJ_01543 | -
RNTR1: Ribonucleoside triphosphate reductase  ATP | ATP + Reduced thioredoxin => DATP + H2O + Oxidized thioredoxin | cytosol | 1.17.4.2 | JPAIHIEJ_00213 or JPAIHIEJ_00214 or JPAIHIEJ_01544 | -
DATPHs: DATP amine hydrolysis (spontaneous) | DATP + H2O + H+ => DITP(4-) + Ammonium | cytosol | - | none (spontaneous) | -
NTPP10: Nucleoside triphosphate pyrophosphorylase (ditp) | DITP(4-) + H2O => DIMP C10H12N4O7P + H+ + Diphosphate | cytosol | 3.6.1.-, 3.6.1.66 | JPAIHIEJ_01362 | -
NTD12: 5'-nucleotidase (dIMP) | DIMP C10H12N4O7P + H2O => Deoxyinosine + Phosphate | cytosol | - | - | -
NTPP5: Nucleoside triphosphate pyrophosphorylase (datp) | DATP + H2O => DAMP + H+ + Diphosphate | cytosol | 3.6.1.19, 3.6.1.9 | JPAIHIEJ_00262 | -
RNTR1c: Ribonucleoside-triphosphate reductase (ATP) (flavodoxin) | ATP + Flavodoxin (reduced) - obsolete => DATP + Flavodoxin (oxidized) - obsolete + H2O | cytosol | - | JPAIHIEJ_00213 | -
RNTR2: Ribonucleoside triphosphate reductase  GTP | GTP + Reduced thioredoxin => DGTP + H2O + Oxidized thioredoxin | cytosol | 1.17.4.2 | JPAIHIEJ_00213 or JPAIHIEJ_00214 or JPAIHIEJ_01544 | -
RNTR2c: Ribonucleoside-triphosphate reductase (GTP) (flavodoxin) | Flavodoxin (reduced) - obsolete + GTP => DGTP + Flavodoxin (oxidized) - obsolete + H2O | cytosol | - | JPAIHIEJ_00213 | -

Genes: JPAIHIEJ_00194, JPAIHIEJ_02047, JPAIHIEJ_01077, JPAIHIEJ_01168, JPAIHIEJ_00117, JPAIHIEJ_01473, JPAIHIEJ_00659, JPAIHIEJ_00696, JPAIHIEJ_00786, JPAIHIEJ_02181, JPAIHIEJ_02254, JPAIHIEJ_01731, JPAIHIEJ_02572, JPAIHIEJ_01254, JPAIHIEJ_00830, JPAIHIEJ_00876, JPAIHIEJ_00083, JPAIHIEJ_01772, JPAIHIEJ_01911, JPAIHIEJ_00310, JPAIHIEJ_00732, JPAIHIEJ_02185, JPAIHIEJ_02112, JPAIHIEJ_00534, JPAIHIEJ_01634, JPAIHIEJ_01307, JPAIHIEJ_00259, JPAIHIEJ_00717, JPAIHIEJ_01636, JPAIHIEJ_00179, JPAIHIEJ_02000, JPAIHIEJ_00261, JPAIHIEJ_01844, JPAIHIEJ_02571, JPAIHIEJ_01112, JPAIHIEJ_02276, JPAIHIEJ_02009, JPAIHIEJ_01362, JPAIHIEJ_00262, JPAIHIEJ_00741, JPAIHIEJ_01499, JPAIHIEJ_01542, JPAIHIEJ_01543, JPAIHIEJ_00213, JPAIHIEJ_00214, JPAIHIEJ_01544, JPAIHIEJ_01251, JPAIHIEJ_01106, JPAIHIEJ_00767, JPAIHIEJ_00984, JPAIHIEJ_00671